AGORA2 Campylobacter jejuni subsp jejuni 51037: Tyrosine metabolism
Organism: Campylobacter jejuni subsp jejuni 51037
7 reactions and 11 genes.

- 3,4-Dihydroxymandelaldehyde + H+ + NADH <-> 3,4-Dihydroxyphenylethyleneglycol + NAD+ in the cytosol. 3, 4-Dihydroxyphenylethyleneglycol:NAD+ Oxidoreductase (EC 1.1.1.1), encoded by CJE28_RS03610 or WP_002915008.1.
- L-Arogenate + NAD+ <-> CO2 + NADH + L-tyrosine in the cytosol. Arogenate dehydrogenase (NAD+) (EC 1.3.1.43), encoded by 889227.3.1044_24.peg.
- S-Adenosyl-L-methionine + NADPH + L-tyrosine <-> 5-Deoxyadenosine + H+ + Iminoglycine + L-methionine + NADP+ + p-Cresol in the cytosol. 2-iminoacetate synthase, encoded by 889227.3.1275.peg.
- 2-Oxoglutarate + L-tyrosine <-> 3-(4-hydroxyphenyl)pyruvate + L-glutamate in the cytosol. Tyrosine Transaminase (EC 2.6.1.1, 2.6.1.5, 2.6.1.57, 2.6.1.9), encoded by 889227.3.1083_17_20.peg or 889227.3.1083_17_20.peg or 889227.3.1242_21.peg or 889227.3.1616_21.peg.
- NAD+ + Prephenate -> 3-(4-hydroxyphenyl)pyruvate + CO2 + NADH in the cytosol. prephenate dehydrogenase (EC 1.3.1.12), encoded by 889227.3.1044_24.peg.
- NADP+ + Prephenate -> 3-(4-hydroxyphenyl)pyruvate + CO2 + NADPH in the cytosol. PrephenateNADP+ oxidoreductase(decarboxylating) (EC 1.3.1.13), encoded by CJE28_RS04130 or WP_002851653.1.
- ATP + H+ + Protein tyrosine <-> Protein Tyrosine Phosphate + ADP in the cytosol. ATP:[protein]-L-tyrosine O-phosphotransferase (receptor-type), encoded by WP_002869905.1 or WP_002865311.1.

Genes: 889227.3.1275.peg, CJE28_RS03610, WP_002915008.1, 889227.3.1044_24.peg, CJE28_RS04130, WP_002851653.1, WP_002869905.1, WP_002865311.1, 889227.3.1083_17_20.peg, 889227.3.1242_21.peg, 889227.3.1616_21.peg